Path2Models BMID000000140467: Lipopolysaccharide biosynthesis
Organism: Marinomonas mediterranea (strain ATCC 700492 / JCM 21426 / NBRC 103028 / MMB-1)
20 reactions and 28 genes.
The model assigns no subsystems; reactions are grouped by the KEGG pathway of their KEGG reaction, so a group may be only a fragment of its pathway. Arrows are two-way because the pipeline did not curate directions.

reaction | equation | compartment | EC | gene rule | PMID
MNXR4759_i: D-glycero-beta-D-manno-heptose-7-phosphate aldose-ketose-isomerase | sedoheptulose 7-phosphate(2-) <-> D-glycero-beta-D-manno-heptose 7-phosphate | intracellular | 5.3.1.28 | Marme_2341 | -
MNXR2785_i: ATP:D-glycero-beta-D-manno-heptose 7-phosphate 1-phosphotransferase | H(+) + D-glycero-beta-D-manno-heptose 1,7-bisphosphate + ADP <-> D-glycero-beta-D-manno-heptose 7-phosphate + ATP | intracellular | 2.7.1.167 | Marme_3277 | -
MNXR2786_i: D-glycero-beta-D-manno-heptose 1,7-bisphosphate 7-phosphohydrolase | D-glycero-beta-D-manno-heptose 1,7-bisphosphate + H2O <-> D-glycero-beta-D-manno-heptose 1-phosphate + phosphate | intracellular | 3.1.3.82 | Marme_0008 or MetaCyc_GCPW_8_MONOMER | -
MNXR55602_i: ATP:D-glycero-beta-D-manno-heptose 1-phosphate adenylyltransferase | H(+) + D-glycero-beta-D-manno-heptose 1-phosphate + ATP <-> diphosphate(3-) + ADP-D-glycero-D-manno-heptose(2-) | intracellular | 2.7.7.70 | Marme_3277 or MetaCyc_GCPW_3364_MONOMER | -
MNXR55011_i: ADP-D-glycero-D-manno-heptose 6-epimerase | ADP-D-glycero-D-manno-heptose(2-) <-> ADP-L-glycero-beta-D-manno-heptose | intracellular | 5.1.3.20 | Marme_3279 or MetaCyc_GCPW_3366_MONOMER | -
MNXR3174_i: CTP:3-deoxy-D-manno-octulosonate cytidylyltransferase | H(+) + diphosphate(3-) + CMP-3-deoxy-D-manno-octulosonate <-> CTP(3-) + 3-deoxy-D-manno-octulosonate | intracellular | 2.7.7.38 | Marme_3373 or MetaCyc_GCPW_3460_MONOMER | -
MNXR3175_i: 3-Deoxy-D-manno-octulosonate-8-phosphate 8-phosphohydrolase | phosphate + 3-deoxy-D-manno-octulosonate <-> 8-phosphonato-3-deoxy-D-manno-oct-2-ulosonate(3-) + H2O | intracellular | 3.1.3.45 | Marme_3374 or MetaCyc_GCPW_3461_MONOMER | -
MNXR3176_i: phosphoenolpyruvate:D-arabinose-5-phosphate C-(1-carboxyvinyl)transferase (phosphate-hydrolysing, 2-carboxy-2-oxoethyl-forming) | D-arabinose 5-phosphate + H2O + phosphoenolpyruvate <-> 8-phosphonato-3-deoxy-D-manno-oct-2-ulosonate(3-) + phosphate | intracellular | 2.5.1.55, 4.1.2.16 | Marme_3375 or MetaCyc_GCPW_3462_MONOMER | -
MNXR37169_i: R05146 | (KDO)2-(lauroyl)-lipid IVA + holo-[acyl-carrier protein] <-> a dodecanoyl-[acp] + (KDO)2-lipid IVA | intracellular | 2.3.1.- | Marme_0009 or Marme_2847 | -
MNXR3620_i: CMP-3-deoxy-D-manno-oct-2-ulosonate:(KDO)-lipid IVA 3-deoxy-D-manno-oct-2-ulosonate transferase | H(+) + CMP + (KDO)2-lipid IVA <-> (KDO)-lipid IVA + CMP-3-deoxy-D-manno-octulosonate | intracellular | 2.4.99.13 | Marme_3275 | -
MNXR3619_i: CMP-3-deoxy-D-manno-oct-2-ulosonate:lipid IVA 3-deoxy-D-manno-oct-2-ulosonate transferase | H(+) + (KDO)-lipid IVA + CMP <-> lipid IVA(4-) + CMP-3-deoxy-D-manno-octulosonate | intracellular | 2.4.99.12 | Marme_3275 | -
MNXR5010_i: ATP:2,3,2',3'-tetrakis(3-hydroxytetradecanoyl)-D-glucosaminyl-beta-D-1,6-glucosaminyl-alpha-phosphate 4-O'-phosphotransferase | H(+) + lipid IVA(4-) + ADP <-> lipid A disaccharide + ATP | intracellular | 2.7.1.130 | Marme_1993 or MetaCyc_GCPW_2046_MONOMER | -
MNXR55674_i: UDP-2,3-bis(3-hydroxytetradecanoyl)glucosamine:2,3-bis-(3-hydroxytetradecanoyl)-alpha-D-glucosaminyl-1-phosphate 2,3-bis(3-hydroxytetradecanoyl)-glucosaminyltransferase | H(+) + lipid A disaccharide + UDP <-> UDP-2,3-bis(3-hydroxytetradecanoyl)-D-glucosamine(2-) + lipid X(2-) | intracellular | 2.4.1.182 | Marme_1157 or MetaCyc_GCPW_1188_MONOMER | -
MNXR5314_i: UDP-2,3-bis[(3R)-3-hydroxymyristoyl]-alpha-D-glucosamine 2,3-bis[(3R)-3-hydroxymyristoyl]-beta-D-glucosaminyl 1-phosphate phosphohydrolase | 2 H(+) + lipid X(2-) + UMP(2-) <-> UDP-2,3-bis(3-hydroxytetradecanoyl)-D-glucosamine(2-) + H2O | intracellular | 3.6.1.54 | Marme_2265 or MetaCyc_GCPW_2319_MONOMER | -
MNXR36061_i: (3R)-3-hydroxymyristoyl-[acyl-carrier protein]:UDP-3-O-[(3R)-3-hydroxymyristoyl]-alpha-D-glucosamine N-acetyltransferase | UDP-2,3-bis(3-hydroxytetradecanoyl)-D-glucosamine(2-) + holo-[acyl-carrier protein] <-> (3R)-3-Hydroxytetradecanoyl-[acyl-carrier protein] + UDP-3-O-[(3R)-3-hydroxytetradecanoyl]-D-glucosamine(1-) | intracellular | 2.3.1.191 | Marme_1154 | -
MNXR36064_i: (R)-3-Hydroxytetradecanoly-[acyl-carrier-protein]:UDP-N-acetyl-glucosamine 3-O-(3-hydroxytetradecanoyl)transferase | UDP-3-O-[(3R)-3-hydroxytetradecanoyl]-N-acetyl-alpha-D-glucosamine + holo-[acyl-carrier protein] <-> (3R)-3-Hydroxytetradecanoyl-[acyl-carrier protein] + UDP-N-acetyl-alpha-D-glucosamine(2-) | intracellular | 2.3.1.129 | Marme_1156 | -
MNXR56025_i: UDP-3-O-[(3R)-3-hydroxymyristoyl]-N-acetylglucosamine amidohydrolase | H2O + UDP-3-O-[(3R)-3-hydroxytetradecanoyl]-N-acetyl-alpha-D-glucosamine <-> UDP-3-O-[(3R)-3-hydroxytetradecanoyl]-D-glucosamine(1-) + acetate | intracellular | 3.5.1.108 | Marme_2516 or MetaCyc_GCPW_2579_MONOMER | -
MNXR9049_i: ATP:(KDO)-lipid IVA 3-deoxy-alpha-D-manno-oct-2-ulopyranose 4-phosphotransferase | H(+) + 4-phospho-(KDO)-lipid IVA + ADP <-> (KDO)-lipid IVA + ATP | intracellular | 2.7.1.166 | Marme_2846 or MetaCyc_GCPW_2921_MONOMER | -
MNXR9056_i: D-glycero-alpha-D-manno-heptose 1,7-bisphosphate 7-phosphohydrolase | H2O + D-glycero-alpha-D-manno-heptose 1,7-bisphosphate <-> D-glycero-alpha-D-manno-heptose 1-phosphate + phosphate | intracellular | 3.1.3.83 | Marme_0008 | -
MNXR19003_i: D-glycero-alpha-D-manno-heptose 7-phosphate aldose-ketose-isomerase | sedoheptulose 7-phosphate(2-) <-> D-glycero-alpha-D-manno-heptose 7-phosphate | intracellular | 5.3.1.28 | Marme_2341 | -

Genes: Marme_3373, MetaCyc_GCPW_3460_MONOMER, Marme_3374, MetaCyc_GCPW_3461_MONOMER, Marme_1993, MetaCyc_GCPW_2046_MONOMER, Marme_1157, MetaCyc_GCPW_1188_MONOMER, Marme_2341, Marme_0008, MetaCyc_GCPW_8_MONOMER, Marme_3277, MetaCyc_GCPW_3364_MONOMER, Marme_0009, Marme_2847, Marme_3275, Marme_3279, MetaCyc_GCPW_3366_MONOMER, Marme_2265, MetaCyc_GCPW_2319_MONOMER, Marme_3375, MetaCyc_GCPW_3462_MONOMER, Marme_1154, Marme_2516, MetaCyc_GCPW_2579_MONOMER, Marme_1156, Marme_2846, MetaCyc_GCPW_2921_MONOMER